Histidine metabolism in Odoribacter splanchnicus DSM 20712
Subsystem of KBase model GCF_000190535.1, a genome-scale metabolic model of Odoribacter splanchnicus DSM 20712. It holds 14 reactions and 13 genes.
The model file names no subsystems; reactions are grouped by the subsystem or pathway that their identifiers have in BiGG, VMH, KEGG or MetaCyc, so a group may be only a fragment of its pathway.

1. 5-Amino-2-oxopentanoate:2-oxoglutarate aminotransferase, EC 2.6.1.9
   2-Oxoglutarate + L-histidinol-phosphate ⇌ L-Glutamate + imidazole acetol-phosphate  (cytosol)
   Genes: ODOSP_RS10550 and ODOSP_RS17915

2. 5-Formiminotetrahydrofolate:L-glutamate N-formiminotransferase, EC 2.1.2.5
   L-Glutamate + 5-Formiminotetrahydrofolate ⇌ Tetrahydrofolate + N-Formimino-L-glutamate  (cytosol)
   Genes: ODOSP_RS03630

3. 1-(5-phospho-D-ribosyl)-ATP:diphosphate phospho-alpha-D-ribosyl-transferase, EC 2.4.2.17
   ATP + PRPP → PPi + H+ + Phosphoribosyl-ATP  (cytosol)
   Genes: ODOSP_RS10560

4. Phosphoribosyl-ATP pyrophosphohydrolase, EC 3.6.1.31
   H2O + Phosphoribosyl-ATP → PPi + 2 H+ + Phosphoribosyl-AMP  (cytosol)
   Genes: ODOSP_RS10525

5. 1-(5-phospho-D-ribosyl)-AMP 1,6-hydrolase, EC 3.5.4.19
   H2O + Phosphoribosyl-AMP ⇌ phosphoribosylformiminoaicar-phosphate  (cytosol)
   Genes: ODOSP_RS10525

6. N-(5'-Phospho-D-ribosylformimino)-5-amino-1- (5''-phospho-D-ribosyl)-4-imidazolecarboxamide ketol-isomerase, EC 5.3.1.16
   H+ + phosphoribosylformiminoaicar-phosphate ⇌ phosphoribulosylformimino-AICAR-phosphate  (cytosol)
   Genes: ODOSP_RS10535

7. Imidazole-glycerol-3-phosphate synthase, EC 2.4.2.-, 4.1.3.-, 4.3.2.10
   L-Glutamine + phosphoribulosylformimino-AICAR-phosphate → L-Glutamate + 2 H+ + D-erythro-imidazol-glycerol-phosphate + AICAR  (cytosol)
   Genes: ODOSP_RS10540 and ODOSP_RS10530

8. D-erythro-1-(Imidazol-4-yl)glycerol 3-phosphate hydro-lyase, EC 4.2.1.19
   D-erythro-imidazol-glycerol-phosphate → H2O + imidazole acetol-phosphate  (cytosol)
   Genes: ODOSP_RS10545

9. L-Histidinol-phosphate phosphohydrolase, EC 3.1.3.15
   H2O + L-histidinol-phosphate → Phosphate + L-Histidinol  (cytosol)
   Genes: ODOSP_RS10545

10. L-Histidinol:NAD+ oxidoreductase, EC 1.1.1.23
   NAD + L-Histidinol ⇌ NADH + H+ + L-Histidinal  (cytosol)
   Genes: ODOSP_RS10555

11. L-Histidinal:NAD+ oxidoreductase, EC 1.1.1.23
   H2O + NAD + L-Histidinal → NADH + 2 H+ + L-Histidine  (cytosol)
   Genes: ODOSP_RS10555

12. L-histidine ammonia-lyase (urocanate-forming), EC 4.3.1.3
   L-Histidine → NH3 + Urocanate  (cytosol)
   Genes: ODOSP_RS09310

13. 4,5-Dihydro-4-oxo-5-imidazolepropanoate hydro-lyase, EC 4.2.1.49
   H+ + 4-Imidazolone-5-propanoate ⇌ H2O + Urocanate  (cytosol)
   Genes: ODOSP_RS01950

14. 4-imidazolone-5-propanoate amidohydrolase, EC 3.5.2.7
   H2O + H+ + 4-Imidazolone-5-propanoate → N-Formimino-L-glutamate  (cytosol)
   Genes: ODOSP_RS03625